# Biosynthesis of various plant secondary metabolites - Rahnella aquatilis HX2
KEGG pathway raa00999
Organism: Rahnella aquatilis HX2 (Prokaryotes > Bacteria > Enterobacteria > Rahnella)
The steps and any description are KEGG's general ones. This genome's genes are matched to them by orthology.
Class: Metabolism > Biosynthesis of other secondary metabolites

## Reactions
  L-Methionine => S-Adenosyl-L-methionine. Orthophosphate + Diphosphate + S-Adenosyl-L-methionine <=> ATP + L-Methionine + H2O (R00177, EC 2.5.1.6). Catalysed by S-adenosylmethionine synthetase: Q7S_17795.
  cis-beta-D-Glucosyl-2-hydroxycinnamate => cis-2-Hydroxycinnamate. cis-beta-D-Glucosyl-2-hydroxycinnamate + H2O <=> cis-2-Hydroxycinnamate + D-Glucose (R04998, EC 3.2.1.21). Catalysed by beta-glucosidase: Q7S_09990, Q7S_02645.
  3-Dehydroshikimate => 3,5-Dehydroshikimate. 3-Dehydroshikimate + NADP+ <=> 3,5-Dehydroshikimate + NADPH + H+ (R12885, EC 1.1.1.25). Catalysed by shikimate dehydrogenase: aroE (Q7S_01905).
